Propanoate metabolism in an organism or community that the file does not name
Subsystem of Escherichia_41 (cgj-tang/MAMBO_MCMC_run), a genome-scale metabolic model of an organism or community that the file does not name. It holds 13 reactions and 17 genes.
The model file names no subsystems; reactions are grouped by the subsystem or pathway that their identifiers have in BiGG, VMH, KEGG or MetaCyc, so a group may be only a fragment of its pathway.

1. Acetoacetyl-CoA:acetate CoA-transferase, EC 2.8.3.-, 2.8.3.8
   Acetate + Acetoacetyl-CoA <=> Acetyl-CoA + Acetoacetate  (cytosol_0)
   Genes: unknown gene and (kb|g.2945.peg.2759)

2. Glycerone-phosphate phospho-lyase, EC 4.2.3.3
   Glycerone-phosphate => Phosphate + H+ + 2-Oxopropanal  (cytosol_0)
   Genes: kb|g.2945.peg.3637

3. Propinol adenylate:CoA ligase (AMP-forming), EC 6.2.1.1, 6.2.1.17
   CoA + Propionyladenylate => AMP + Propionyl-CoA  (cytosol_0)
   Genes: kb|g.2945.peg.2977

4. Propanoate:CoA ligase (ADP-forming), EC 6.2.1.13
   ATP + CoA + Propionate <=> ADP + Phosphate + Propionyl-CoA  (cytosol_0)
   Genes: (kb|g.2945.peg.1373) and (kb|g.2945.peg.2977)

5. acetyl-CoA:phosphate acetyltransferase, EC 2.3.1.-, 2.3.1.222, 2.3.1.8
   Phosphate + H+ + Propionyl-CoA <=> CoA + Propionyl phosphate  (cytosol_0)
   Genes: kb|g.2945.peg.2382

6. ATP:acetate phosphotransferase, EC 2.7.2.1, 2.7.2.15
   ATP + H+ + Propionate <=> ADP + Propionyl phosphate  (cytosol_0)
   Genes: ((kb|g.2945.peg.1732) or (kb|g.2945.peg.2007)) or (kb|g.2945.peg.1732)

7. Acetyl-CoA:formate C-acetyltransferase, EC 2.3.1.-, 2.3.1.54
   CoA + 2-Oxobutyrate <=> Formate + Propionyl-CoA  (cytosol_0)
   Genes: ((kb|g.2945.peg.1323) or (kb|g.2945.peg.1806) or (kb|g.2945.peg.1417) or (kb|g.2945.peg.1910) or (kb|g.2945.peg.3722)) or (kb|g.2945.peg.1910)

8. 2-Methylcitrate oxaloacetate-lyase, EC 2.3.3.5, 4.1.3.31
   H2O + Oxaloacetate + Propionyl-CoA => CoA + H+ + 2-Methylcitrate  (cytosol_0)
   Genes: kb|g.2945.peg.1683

9. 2-Hydroxybutane-1,2,3-tricarboxylate hydro-lyase, EC 4.2.1.79
   2-Methylcitrate <=> H2O + cis-2-Methylaconitate  (cytosol_0)
   Genes: kb|g.2945.peg.1022

10. Propanoate:CoA ligase (AMP-forming), EC 6.2.1.1, 6.2.1.17
   PPi + Propionyladenylate => ATP + H+ + Propionate  (cytosol_0)
   Genes: kb|g.2945.peg.2977

11. (S)-2-Methyl-3-oxopropanoyl-CoA carboxy-lyase, EC 4.1.1.41, 4.1.1.94, 7.2.4.3
   H+ + D-methylmalonyl-CoA => CO2 + Propionyl-CoA  (cytosol_0)
   Genes: kb|g.2945.peg.4251

12. (2S,3R)-3-Hydroxybutane-1,2,3-tricarboxylate pyruvate-lyase, EC 4.1.3.30
   Methylisocitrate <=> Pyruvate + Succinate  (cytosol_0)
   Genes: kb|g.2945.peg.1961

13. Propane-1,2-diol:NAD+ oxidoreductase, EC 1.1.1.77
   NAD + 1,2-Propanediol <=> NADH + H+ + L-Lactaldehyde  (cytosol_0)
   Genes: kb|g.2945.peg.4469